Pathway: Biosynthesis of secondary metabolites - Novosphingobium pentaromativorans (part 1 of 3)
KEGG pathway npn01110
Organism: Novosphingobium pentaromativorans (Prokaryotes > Bacteria > Alphaproteobacteria > Novosphingobium)
Projected from a reference pathway through KEGG orthologs, so not all of it need apply to this organism.
Class: Pathway map

Valine/isoleucine biosynthesis, pyruvate => valine / 2-oxobutanoate => isoleucine (module M00019, complete in this genome)
1) Pyruvate <=> (S)-2-Acetolactate. (S)-2-Acetolactate + CO2 <=> 2 Pyruvate (R00226, EC 2.2.1.6). Catalysed by acetolactate synthase I/II/III large subunit: JI59_00525, JI59_02725, JI59_21500; acetolactate synthase I/III small subunit: JI59_00520.
2) (S)-2-Acetolactate <=> 3-Hydroxy-3-methyl-2-oxobutanoic acid (R05071, EC 1.1.1.86). Catalysed by ketol-acid reductoisomerase: JI59_00515.
3) 3-Hydroxy-3-methyl-2-oxobutanoic acid <=> (R)-2,3-Dihydroxy-3-methylbutanoate. (R)-2,3-Dihydroxy-3-methylbutanoate + NADP+ <=> 3-Hydroxy-3-methyl-2-oxobutanoic acid + NADPH + H+ (R04440, EC 1.1.1.86). Catalysed by ketol-acid reductoisomerase: JI59_00515.
- Alternative to steps 2-3: (S)-2-Acetolactate => (R)-2,3-Dihydroxy-3-methylbutanoate. (R)-2,3-Dihydroxy-3-methylbutanoate + NADP+ <=> (S)-2-Acetolactate + NADPH + H+ (R04439, EC 1.1.1.86). Catalysed by ketol-acid reductoisomerase: JI59_00515.
4) (R)-2,3-Dihydroxy-3-methylbutanoate <=> 3-Methyl-2-oxobutanoic acid. (R)-2,3-Dihydroxy-3-methylbutanoate <=> 3-Methyl-2-oxobutanoic acid + H2O (R04441, EC 4.2.1.9). Catalysed by dihydroxy-acid dehydratase: JI59_01540.
5) 3-Methyl-2-oxobutanoic acid <=> L-Valine. L-Valine + 2-Oxoglutarate <=> 3-Methyl-2-oxobutanoic acid + L-Glutamate (R01214, EC 2.6.1.42). Catalysed by branched-chain amino acid aminotransferase: JI59_17920.
6) New starting compound: 2-Oxobutanoate <=> (S)-2-Aceto-2-hydroxybutanoate. Pyruvate + 2-Oxobutanoate <=> (S)-2-Aceto-2-hydroxybutanoate + CO2 (R08648, EC 2.2.1.6). Catalysed by acetolactate synthase I/II/III large subunit: JI59_00525, JI59_02725, JI59_21500; acetolactate synthase I/III small subunit: JI59_00520.
7) (S)-2-Aceto-2-hydroxybutanoate <=> (R)-3-Hydroxy-3-methyl-2-oxopentanoate (R05069, EC 1.1.1.86). Catalysed by ketol-acid reductoisomerase: JI59_00515.
8) (R)-3-Hydroxy-3-methyl-2-oxopentanoate <=> (R)-2,3-Dihydroxy-3-methylpentanoate. (R)-2,3-Dihydroxy-3-methylpentanoate + NADP+ <=> (R)-3-Hydroxy-3-methyl-2-oxopentanoate + NADPH + H+ (R05068, EC 1.1.1.86). Catalysed by ketol-acid reductoisomerase: JI59_00515.
9) (R)-2,3-Dihydroxy-3-methylpentanoate <=> (S)-3-Methyl-2-oxopentanoic acid. (R)-2,3-Dihydroxy-3-methylpentanoate <=> (S)-3-Methyl-2-oxopentanoic acid + H2O (R05070, EC 4.2.1.9). Catalysed by dihydroxy-acid dehydratase: JI59_01540.
10) (S)-3-Methyl-2-oxopentanoic acid <=> L-Isoleucine. L-Isoleucine + 2-Oxoglutarate <=> (S)-3-Methyl-2-oxopentanoic acid + L-Glutamate (R02199, EC 2.6.1.42). Catalysed by branched-chain amino acid aminotransferase: JI59_17920.

Histidine biosynthesis, PRPP => histidine (module M00026, complete in this genome)
1) 5-Phospho-alpha-D-ribose 1-diphosphate <=> 1-(5-Phospho-D-ribosyl)-ATP. 1-(5-Phospho-D-ribosyl)-ATP + Diphosphate <=> ATP + 5-Phospho-alpha-D-ribose 1-diphosphate (R01071, EC 2.4.2.17). Catalysed by ATP phosphoribosyltransferase: hisG (JI59_02330); ATP phosphoribosyltransferase regulatory subunit: JI59_17060.
2) 1-(5-Phospho-D-ribosyl)-ATP <=> Phosphoribosyl-AMP. 1-(5-Phospho-D-ribosyl)-ATP + H2O <=> Phosphoribosyl-AMP + Diphosphate (R04035, EC 3.6.1.31). Catalysed by phosphoribosyl-ATP pyrophosphohydrolase: JI59_14975.
3) Phosphoribosyl-AMP <=> 5-(5-Phospho-D-ribosylaminoformimino)-1-(5-phosphoribosyl)-imidazole-4-carboxamide. Phosphoribosyl-AMP + H2O <=> 5-(5-Phospho-D-ribosylaminoformimino)-1-(5-phosphoribosyl)-imidazole-4-carboxamide (R04037, EC 3.5.4.19). Catalysed by phosphoribosyl-AMP cyclohydrolase: JI59_03880.
4) 5-(5-Phospho-D-ribosylaminoformimino)-1-(5-phosphoribosyl)-imidazole-4-carboxamide <=> N-(5'-Phospho-D-1'-ribulosylformimino)-5-amino-1-(5''-phospho-D-ribosyl)-4-imidazolecarboxamide (R04640, EC 5.3.1.16). Catalysed by phosphoribosylformimino-5-aminoimidazole carboxamide ribotide isomerase: JI59_14960.
5) N-(5'-Phospho-D-1'-ribulosylformimino)-5-amino-1-(5''-phospho-D-ribosyl)-4-imidazolecarboxamide <=> D-erythro-1-(Imidazol-4-yl)glycerol 3-phosphate. N-(5'-Phospho-D-1'-ribulosylformimino)-5-amino-1-(5''-phospho-D-ribosyl)-4-imidazolecarboxamide + L-Glutamine <=> D-erythro-1-(Imidazol-4-yl)glycerol 3-phosphate + 1-(5'-Phosphoribosyl)-5-amino-4-imidazolecarboxamide + L-Glutamate (R04558, EC 4.3.2.10). Catalysed by imidazole glycerol-phosphate synthase subunit HisF: JI59_14965; imidazole glycerol-phosphate synthase subunit HisH: JI59_14955.
6) D-erythro-1-(Imidazol-4-yl)glycerol 3-phosphate <=> 3-(Imidazol-4-yl)-2-oxopropyl phosphate. D-erythro-1-(Imidazol-4-yl)glycerol 3-phosphate <=> 3-(Imidazol-4-yl)-2-oxopropyl phosphate + H2O (R03457, EC 4.2.1.19). Catalysed by imidazoleglycerol-phosphate dehydratase: JI59_14945.
7) 3-(Imidazol-4-yl)-2-oxopropyl phosphate <=> L-Histidinol phosphate. L-Histidinol phosphate + 2-Oxoglutarate <=> 3-(Imidazol-4-yl)-2-oxopropyl phosphate + L-Glutamate (R03243, EC 2.6.1.9). Catalysed by histidinol-phosphate aminotransferase: JI59_08925.
8) L-Histidinol phosphate <=> L-Histidinol. L-Histidinol phosphate + H2O <=> L-Histidinol + Orthophosphate (R03013, EC 3.1.3.15). Catalysed by histidinol-phosphatase: JI59_10445.
9) L-Histidinol <=> L-Histidinal. L-Histidinol + NAD+ <=> L-Histidinal + NADH + H+ (R03012, EC 1.1.1.23). Catalysed by histidinol dehydrogenase: JI59_02325.
10) L-Histidinal <=> L-Histidine. L-Histidinal + H2O + NAD+ <=> L-Histidine + NADH + H+ (R01163, EC 1.1.1.23). Catalysed by histidinol dehydrogenase: JI59_02325.

Shikimate pathway, phosphoenolpyruvate + erythrose-4P => chorismate (module M00022, complete in this genome)
1) Phosphoenolpyruvate + D-Erythrose 4-phosphate <=> 2-Dehydro-3-deoxy-D-arabino-heptonate 7-phosphate. Phosphoenolpyruvate + D-Erythrose 4-phosphate + H2O <=> 2-Dehydro-3-deoxy-D-arabino-heptonate 7-phosphate + Orthophosphate (R01826, EC 2.5.1.54). Catalysed by 3-deoxy-7-phosphoheptulonate synthase: JI59_16955.
2) 2-Dehydro-3-deoxy-D-arabino-heptonate 7-phosphate <=> 3-Dehydroquinate. 2-Dehydro-3-deoxy-D-arabino-heptonate 7-phosphate <=> 3-Dehydroquinate + Orthophosphate (R03083, EC 4.2.3.4). Catalysed by 3-dehydroquinate synthase: JI59_01750.
3) 3-Dehydroquinate <=> 3-Dehydroshikimate. 3-Dehydroquinate <=> 3-Dehydroshikimate + H2O (R03084, EC 4.2.1.10). Catalysed by 3-dehydroquinate dehydratase II: JI59_18775.
4) 3-Dehydroshikimate <=> Shikimate. Shikimate + NADP+ <=> 3-Dehydroshikimate + NADPH + H+ (R02413, EC 1.1.1.25). Catalysed by shikimate dehydrogenase: JI59_11630.
5) Shikimate <=> Shikimate 3-phosphate. ATP + Shikimate <=> ADP + Shikimate 3-phosphate (R02412, EC 2.7.1.71). Catalysed by shikimate kinase: JI59_01755.
6) Shikimate 3-phosphate <=> 5-O-(1-Carboxyvinyl)-3-phosphoshikimate. Phosphoenolpyruvate + Shikimate 3-phosphate <=> Orthophosphate + 5-O-(1-Carboxyvinyl)-3-phosphoshikimate (R03460, EC 2.5.1.19). Catalysed by 3-phosphoshikimate 1-carboxyvinyltransferase: JI59_05730.
7) 5-O-(1-Carboxyvinyl)-3-phosphoshikimate <=> Chorismate. 5-O-(1-Carboxyvinyl)-3-phosphoshikimate <=> Chorismate + Orthophosphate (R01714, EC 4.2.3.5). Catalysed by chorismate synthase: JI59_13560.

Tryptophan biosynthesis, chorismate => tryptophan (module M00023, complete in this genome)
1) Chorismate <=> Anthranilate. Chorismate + Ammonia <=> Anthranilate + Pyruvate + H2O (R00985, EC 4.1.3.27). Catalysed by anthranilate synthase component I: JI59_03080; anthranilate synthase component II: JI59_03070. Alternatively: Chorismate + L-Glutamine <=> Anthranilate + Pyruvate + L-Glutamate (R00986, EC 4.1.3.27). Catalysed by anthranilate synthase component I: JI59_03080; anthranilate synthase component II: JI59_03070.
2) Anthranilate <=> N-(5-Phospho-D-ribosyl)anthranilate. N-(5-Phospho-D-ribosyl)anthranilate + Diphosphate <=> Anthranilate + 5-Phospho-alpha-D-ribose 1-diphosphate (R01073, EC 2.4.2.18). Catalysed by anthranilate phosphoribosyltransferase: JI59_03065.
3) N-(5-Phospho-D-ribosyl)anthranilate <=> 1-(2-Carboxyphenylamino)-1-deoxy-D-ribulose 5-phosphate (R03509, EC 5.3.1.24). Catalysed by phosphoribosylanthranilate isomerase: JI59_01455.
4) 1-(2-Carboxyphenylamino)-1-deoxy-D-ribulose 5-phosphate <=> Indoleglycerol phosphate. 1-(2-Carboxyphenylamino)-1-deoxy-D-ribulose 5-phosphate <=> Indoleglycerol phosphate + CO2 + H2O (R03508, EC 4.1.1.48). Catalysed by indole-3-glycerol phosphate synthase: JI59_03060.
5) Indoleglycerol phosphate <=> L-Tryptophan. L-Serine + Indoleglycerol phosphate <=> L-Tryptophan + D-Glyceraldehyde 3-phosphate + H2O (R02722, EC 4.2.1.20). Catalysed by tryptophan synthase alpha chain: trpA (JI59_01440); tryptophan synthase beta chain: JI59_01445.

Glyoxylate cycle (module M00012, complete in this genome)
1) Acetyl-CoA + Oxaloacetate <=> Citrate. Citrate + CoA <=> Acetyl-CoA + H2O + Oxaloacetate (R00351, EC 2.3.3.1). Catalysed by citrate synthase: gltA (JI59_03030).
2) Citrate <=> cis-Aconitate. Citrate <=> cis-Aconitate + H2O (R01325, EC 4.2.1.3). Catalysed by aconitate hydratase: JI59_10090; aconitate hydratase 2 / 2-methylisocitrate dehydratase: JI59_06225.
3) cis-Aconitate <=> Isocitrate. Isocitrate <=> cis-Aconitate + H2O (R01900, EC 4.2.1.3). Catalysed by aconitate hydratase: JI59_10090; aconitate hydratase 2 / 2-methylisocitrate dehydratase: JI59_06225.
4) Isocitrate <=> Glyoxylate. Isocitrate <=> Succinate + Glyoxylate (R00479, EC 4.1.3.1). Catalysed by isocitrate/methylisocitrate lyase: JI59_15975.
5) Acetyl-CoA + Glyoxylate <=> (S)-Malate. (S)-Malate + CoA <=> Acetyl-CoA + H2O + Glyoxylate (R00472, EC 2.3.3.9). Catalysed by malate synthase: JI59_18085.
6) (S)-Malate <=> Oxaloacetate. (S)-Malate + NAD+ <=> Oxaloacetate + NADH + H+ (R00342, EC 1.1.1.37). Catalysed by malate dehydrogenase: JI59_15555.

Threonine biosynthesis, aspartate => homoserine => threonine (module M00018, complete in this genome)
1) L-Aspartate <=> 4-Phospho-L-aspartate. ATP + L-Aspartate <=> ADP + 4-Phospho-L-aspartate (R00480, EC 2.7.2.4). Catalysed by aspartate kinase: JI59_09545, JI59_13585.
2) 4-Phospho-L-aspartate <=> L-Aspartate 4-semialdehyde. L-Aspartate 4-semialdehyde + Orthophosphate + NADP+ <=> 4-Phospho-L-aspartate + NADPH + H+ (R02291, EC 1.2.1.11). Catalysed by aspartate-semialdehyde dehydrogenase: JI59_18895.
3) L-Aspartate 4-semialdehyde <=> L-Homoserine. L-Homoserine + NAD+ <=> L-Aspartate 4-semialdehyde + NADH + H+ (R01773, EC 1.1.1.3). Catalysed by homoserine dehydrogenase: JI59_10470. Alternatively: L-Homoserine + NADP+ <=> L-Aspartate 4-semialdehyde + NADPH + H+ (R01775, EC 1.1.1.3). Catalysed by homoserine dehydrogenase: JI59_10470.
4) L-Homoserine <=> O-Phospho-L-homoserine. ATP + L-Homoserine <=> ADP + O-Phospho-L-homoserine (R01771, EC 2.7.1.39). Catalysed by homoserine kinase type II: JI59_16905.
5) O-Phospho-L-homoserine <=> L-Threonine. O-Phospho-L-homoserine + H2O <=> L-Threonine + Orthophosphate (R01466, EC 4.2.3.1). Catalysed by threonine synthase: JI59_09420.

Lycopene biosynthesis, geranylgeranyl-PP => lycopene (module M00097, complete in this genome)
1) Geranylgeranyl diphosphate <=> Prephytoene diphosphate. 2 Geranylgeranyl diphosphate <=> Diphosphate + Prephytoene diphosphate (R02065, EC 2.5.1.32). Catalysed by 15-cis-phytoene synthase: JI59_03470, JI59_14775.
2) Prephytoene diphosphate <=> 15-cis-Phytoene. Prephytoene diphosphate <=> Diphosphate + 15-cis-Phytoene (R04218, EC 2.5.1.32). Catalysed by 15-cis-phytoene synthase: JI59_03470, JI59_14775.
3) 15-cis-Phytoene <=> 15,9'-dicis-Phytofluene. Reaction R09653. No gene is listed for this step.
4) 15,9'-dicis-Phytofluene <=> 9,15,9'-tricis-zeta-Carotene. Reaction R09654. No gene is listed for this step.
5) 9,15,9'-tricis-zeta-Carotene <=> 9,9'-dicis-zeta-Carotene. Reaction R09655. No gene is listed for this step.
6) 9,9'-dicis-zeta-Carotene <=> 7,9,9'-tricis-Neurosporene. Reaction R09656. No gene is listed for this step.
7) 7,9,9'-tricis-Neurosporene <=> 7,9,7',9'-tetracis-Lycopene. Reaction R09658. No gene is listed for this step.
8) 7,9,7',9'-tetracis-Lycopene <=> Lycopene. Reaction R07512. No gene is listed for this step.
9) From the product of step 2: 15-cis-Phytoene <=> all-trans-Phytofluene. 15-cis-Phytoene + Acceptor <=> all-trans-Phytofluene + Reduced acceptor (R09692, EC 1.3.99.28, 1.3.99.29, 1.3.99.31). Catalysed by phytoene desaturase: JI59_14790.
10) all-trans-Phytofluene <=> all-trans-zeta-Carotene. all-trans-Phytofluene + Acceptor <=> all-trans-zeta-Carotene + Reduced acceptor (R04787, EC 1.3.99.28, 1.3.99.29, 1.3.99.31). Catalysed by phytoene desaturase: JI59_14790.
11) all-trans-zeta-Carotene <=> all-trans-Neurosporene. all-trans-zeta-Carotene + Reduced acceptor + Oxygen <=> all-trans-Neurosporene + 2 H2O + Acceptor (R04798, EC 1.3.99.26, 1.3.99.28, 1.3.99.31). Catalysed by phytoene desaturase: JI59_14790.
12) all-trans-Neurosporene <=> Lycopene. all-trans-Neurosporene + Reduced acceptor + Oxygen <=> Lycopene + Acceptor + 2 H2O (R04800, EC 1.3.99.26, 1.3.99.31). Catalysed by phytoene desaturase: JI59_14790.

Leucine biosynthesis, 2-oxoisovalerate => 2-oxoisocaproate (module M00432, complete in this genome)
1) 3-Methyl-2-oxobutanoic acid + Acetyl-CoA <=> alpha-Isopropylmalate. alpha-Isopropylmalate + CoA <=> Acetyl-CoA + 3-Methyl-2-oxobutanoic acid + H2O (R01213, EC 2.3.3.13). Catalysed by 2-isopropylmalate synthase: JI59_00500.
2) alpha-Isopropylmalate <=> (2R,3S)-3-Isopropylmalate. alpha-Isopropylmalate <=> 2-Isopropylmaleate + H2O (R03968, EC 4.2.1.33). Catalysed by 3-isopropylmalate/(R)-2-methylmalate dehydratase large subunit: JI59_06395, JI59_21870; 3-isopropylmalate/(R)-2-methylmalate dehydratase small subunit: JI59_06405. Then: (2R,3S)-3-Isopropylmalate <=> 2-Isopropylmaleate + H2O (R04001, EC 4.2.1.33). Catalysed by 3-isopropylmalate/(R)-2-methylmalate dehydratase large subunit: JI59_06395, JI59_21870; 3-isopropylmalate/(R)-2-methylmalate dehydratase small subunit: JI59_06405.
3) (2R,3S)-3-Isopropylmalate => 4-Methyl-2-oxopentanoate. (2R,3S)-3-Isopropylmalate + NAD+ <=> (2S)-2-Isopropyl-3-oxosuccinate + NADH + H+ (R04426, EC 1.1.1.85). Catalysed by 3-isopropylmalate dehydrogenase: JI59_17955. Then: 4-Methyl-2-oxopentanoate + CO2 <=> (2S)-2-Isopropyl-3-oxosuccinate (R01652). Non-enzymatic.

dTDP-L-Rha biosynthesis, Glc-1P => dTDP-L-Rha (module M00793, complete in this genome)
1) D-Glucose 1-phosphate <=> dTDP-glucose. dTTP + D-Glucose 1-phosphate <=> Diphosphate + dTDP-glucose (R02328, EC 2.7.7.24). Catalysed by glucose-1-phosphate thymidylyltransferase: JI59_25935, JI59_26120.
2) dTDP-glucose <=> dTDP-4-oxo-6-deoxy-D-glucose. dTDP-glucose <=> dTDP-4-oxo-6-deoxy-D-glucose + H2O (R06513, EC 4.2.1.46). Catalysed by dTDP-glucose 4,6-dehydratase: JI59_25925, JI59_26110.
3) dTDP-4-oxo-6-deoxy-D-glucose <=> dTDP-4-dehydro-beta-L-rhamnose (R06514, EC 5.1.3.13). Catalysed by dTDP-4-dehydrorhamnose 3,5-epimerase: JI59_25920, JI59_26105.
4) dTDP-4-dehydro-beta-L-rhamnose <=> dTDP-L-rhamnose. dTDP-L-rhamnose + NADP+ <=> dTDP-4-dehydro-beta-L-rhamnose + NADPH + H+ (R02777, EC 1.1.1.133). Catalysed by dTDP-4-dehydrorhamnose reductase: JI59_25930, JI59_26115.

Zeaxanthin biosynthesis, lycopene => beta-carotene => zeaxanthin (module M01045, complete in this genome)
1) Lycopene <=> gamma-Carotene (R05341, EC 5.5.1.19). Catalysed by lycopene beta-cyclase: JI59_14795.
2) gamma-Carotene <=> beta-Carotene (R03824, EC 5.5.1.19). Catalysed by lycopene beta-cyclase: JI59_14795.
3) beta-Carotene <=> beta-Cryptoxanthin. beta-Carotene + 2 Reduced ferredoxin + H+ + Oxygen <=> beta-Cryptoxanthin + 2 Oxidized ferredoxin + H2O (R07558, EC 1.14.15.24). Catalysed by beta-carotene 3-hydroxylase: JI59_06385.
4) beta-Cryptoxanthin <=> Zeaxanthin. beta-Cryptoxanthin + 2 Reduced ferredoxin + H+ + Oxygen <=> Zeaxanthin + 2 Oxidized ferredoxin + H2O (R07559, EC 1.14.15.24). Catalysed by beta-carotene 3-hydroxylase: JI59_06385.

Phenylalanine biosynthesis, chorismate => phenylpyruvate => phenylalanine (module M00024, complete in this genome)
1) Chorismate <=> Prephenate (R01715, EC 5.4.99.5). Catalysed by chorismate mutase: JI59_18850.
2) Prephenate <=> Phenylpyruvate. Prephenate <=> Phenylpyruvate + H2O + CO2 (R01373, EC 4.2.1.51). Catalysed by prephenate dehydratase: JI59_12305.
3) Phenylpyruvate <=> L-Phenylalanine. L-Phenylalanine + 2-Oxoglutarate <=> Phenylpyruvate + L-Glutamate (R00694, EC 2.6.1.1, 2.6.1.57, 2.6.1.9). Catalysed by aspartate aminotransferase: JI59_10230; histidinol-phosphate aminotransferase: JI59_08925; aromatic-amino-acid transaminase: JI59_06210.

Tyrosine biosynthesis, chorismate => arogenate => tyrosine (module M00040, complete in this genome)
1) Chorismate <=> Prephenate. Reaction R01715 (JI59_18850), as in step 1 of module M00024.
2) Prephenate <=> L-Arogenate. Oxaloacetate + L-Arogenate <=> L-Aspartate + Prephenate (R01731, EC 2.6.1.57). Catalysed by aromatic-amino-acid transaminase: JI59_06210.
3) L-Arogenate <=> L-Tyrosine. L-Arogenate + NAD+ <=> L-Tyrosine + CO2 + NADH + H+ (R00732, EC 1.3.1.43). Catalysed by cyclohexadieny/prephenate dehydrogenase: JI59_08930.

Cysteine biosynthesis, serine => cysteine (module M00021, complete in this genome)
1) L-Serine <=> O-Acetyl-L-serine. L-Serine + Acetyl-CoA <=> O-Acetyl-L-serine + CoA (R00586, EC 2.3.1.30). Catalysed by serine O-acetyltransferase: JI59_14535, JI59_18160.
2) O-Acetyl-L-serine + Hydrogen sulfide <=> L-Cysteine. O-Acetyl-L-serine + Hydrogen sulfide <=> L-Cysteine + Acetate (R00897, EC 2.5.1.47). Catalysed by cysteine synthase: JI59_03870, JI59_14300, JI59_20670.

Riboflavin biosynthesis, plants and bacteria, GTP => riboflavin/FMN/FAD (module M00125, partly present)
1) GTP <=> 2,5-Diamino-6-(5-phospho-D-ribosylamino)pyrimidin-4(3H)-one. GTP + 4 H2O <=> Formate + 2,5-Diamino-6-(5-phospho-D-ribosylamino)pyrimidin-4(3H)-one + 2 Orthophosphate (R00425, EC 3.5.4.25). Catalysed by GTP cyclohydrolase II: JI59_07660; 3,4-dihydroxy 2-butanone 4-phosphate synthase / GTP cyclohydrolase II: JI59_00715.
2) 2,5-Diamino-6-(5-phospho-D-ribosylamino)pyrimidin-4(3H)-one <=> 5-Amino-6-(5'-phosphoribosylamino)uracil. 2,5-Diamino-6-(5-phospho-D-ribosylamino)pyrimidin-4(3H)-one + H2O <=> 5-Amino-6-(5'-phosphoribosylamino)uracil + Ammonia (R03459, EC 3.5.4.26). Catalysed by diaminohydroxyphosphoribosylaminopyrimidine deaminase / 5-amino-6-(5-phosphoribosylamino)uracil reductase: JI59_06195.
3) 5-Amino-6-(5'-phosphoribosylamino)uracil <=> 5-Amino-6-(5'-phospho-D-ribitylamino)uracil. 5-Amino-6-(5'-phospho-D-ribitylamino)uracil + NADP+ <=> 5-Amino-6-(5'-phosphoribosylamino)uracil + NADPH + H+ (R03458, EC 1.1.1.193). Catalysed by diaminohydroxyphosphoribosylaminopyrimidine deaminase / 5-amino-6-(5-phosphoribosylamino)uracil reductase: JI59_06195.
4) 5-Amino-6-(5'-phospho-D-ribitylamino)uracil <=> 5-Amino-6-(1-D-ribitylamino)uracil. Reaction R07280. No gene is listed for this step.
5) New starting compound: D-Ribulose 5-phosphate <=> L-3,4-Dihydroxybutan-2-one 4-phosphate. D-Ribulose 5-phosphate <=> L-3,4-Dihydroxybutan-2-one 4-phosphate + Formate (R07281, EC 4.1.99.12). Catalysed by 3,4-dihydroxy 2-butanone 4-phosphate synthase / GTP cyclohydrolase II: JI59_00715.
6) 5-Amino-6-(1-D-ribitylamino)uracil + L-3,4-Dihydroxybutan-2-one 4-phosphate <=> 6,7-Dimethyl-8-(D-ribityl)lumazine. 5-Amino-6-(1-D-ribitylamino)uracil + L-3,4-Dihydroxybutan-2-one 4-phosphate <=> 6,7-Dimethyl-8-(D-ribityl)lumazine + 2 H2O + Orthophosphate (R04457, EC 2.5.1.78). Catalysed by 6,7-dimethyl-8-ribityllumazine synthase: JI59_00710.
7) 6,7-Dimethyl-8-(D-ribityl)lumazine <=> Riboflavin. 2 6,7-Dimethyl-8-(D-ribityl)lumazine <=> Riboflavin + 5-Amino-6-(1-D-ribitylamino)uracil (R00066, EC 2.5.1.9). Catalysed by riboflavin synthase: JI59_06200.
8) Riboflavin <=> FMN. ATP + Riboflavin <=> ADP + FMN (R00549, EC 2.7.1.26). Catalysed by riboflavin kinase / FMN adenylyltransferase: JI59_11250.
9) FMN <=> FAD. ATP + FMN <=> Diphosphate + FAD (R00161, EC 2.7.7.2). Catalysed by riboflavin kinase / FMN adenylyltransferase: JI59_11250.

Heme biosynthesis, plants and bacteria, glutamate => heme (module M00121, partly present)
1) L-Glutamate <=> L-Glutamyl-tRNA(Glu). tRNA(Glu) + L-Glutamate + ATP <=> L-Glutamyl-tRNA(Glu) + Diphosphate + AMP (R05578, EC 6.1.1.17). Catalysed by glutamyl-tRNA synthetase: JI59_03035, JI59_10025.
2) L-Glutamyl-tRNA(Glu) <=> (S)-4-Amino-5-oxopentanoate. Reaction R04109. No gene is listed for this step.
3) (S)-4-Amino-5-oxopentanoate <=> 5-Aminolevulinate. Reaction R02272. No gene is listed for this step.
4) 5-Aminolevulinate <=> Porphobilinogen. 2 5-Aminolevulinate <=> Porphobilinogen + 2 H2O (R00036, EC 4.2.1.24). Catalysed by porphobilinogen synthase: JI59_11495.
5) Porphobilinogen <=> Hydroxymethylbilane. 4 Porphobilinogen + H2O <=> Hydroxymethylbilane + 4 Ammonia (R00084, EC 2.5.1.61). Catalysed by hydroxymethylbilane synthase: JI59_13280.
6) Hydroxymethylbilane <=> Uroporphyrinogen III. Hydroxymethylbilane <=> Uroporphyrinogen III + H2O (R03165, EC 4.2.1.75). Catalysed by uroporphyrinogen-III synthase: JI59_13275.
7) Uroporphyrinogen III <=> Coproporphyrinogen III. Uroporphyrinogen III <=> Coproporphyrinogen III + 4 CO2 (R03197, EC 4.1.1.37). Catalysed by uroporphyrinogen decarboxylase: JI59_11615.
8) Coproporphyrinogen III <=> Protoporphyrinogen IX. Coproporphyrinogen III + Oxygen <=> Protoporphyrinogen IX + 2 CO2 + 2 H2O (R03220, EC 1.3.3.3). Catalysed by coproporphyrinogen III oxidase: JI59_15045. Alternatively: Coproporphyrinogen III + 2 S-Adenosyl-L-methionine <=> Protoporphyrinogen IX + 2 CO2 + 2 L-Methionine + 2 5'-Deoxyadenosine (R06895, EC 1.3.98.3). Catalysed by oxygen-independent coproporphyrinogen III oxidase: JI59_10790.
9) Protoporphyrinogen IX => Protoporphyrin. Protoporphyrinogen IX + 3 Acceptor <=> Protoporphyrin + 3 Reduced acceptor (R12605, EC 1.3.99.-). Catalysed by protoporphyrinogen IX oxidase: JI59_11610.
10) Protoporphyrin <=> Heme. Protoporphyrin + Fe2+ <=> Heme + 2 H+ (R00310, EC 4.98.1.1). Catalysed by protoporphyrin/coproporphyrin ferrochelatase: hemH (JI59_13670).

C5 isoprenoid biosynthesis, non-mevalonate pathway (module M00096, partly present)
1) D-Glyceraldehyde 3-phosphate + Pyruvate <=> 1-Deoxy-D-xylulose 5-phosphate. Pyruvate + D-Glyceraldehyde 3-phosphate <=> 1-Deoxy-D-xylulose 5-phosphate + CO2 (R05636, EC 2.2.1.7). Catalysed by 1-deoxy-D-xylulose-5-phosphate synthase: JI59_10595.
2) 1-Deoxy-D-xylulose 5-phosphate <=> 2-C-Methyl-D-erythritol 4-phosphate. 2-C-Methyl-D-erythritol 4-phosphate + NADP+ <=> 1-Deoxy-D-xylulose 5-phosphate + NADPH + H+ (R05688, EC 1.1.1.267). Catalysed by 1-deoxy-D-xylulose-5-phosphate reductoisomerase: JI59_05615.
3) 2-C-Methyl-D-erythritol 4-phosphate <=> 4-(Cytidine 5'-diphospho)-2-C-methyl-D-erythritol. 2-C-Methyl-D-erythritol 4-phosphate + CTP <=> 4-(Cytidine 5'-diphospho)-2-C-methyl-D-erythritol + Diphosphate (R05633, EC 2.7.7.60). Catalysed by 2-C-methyl-D-erythritol 4-phosphate cytidylyltransferase / 2-C-methyl-D-erythritol 2,4-cyclodiphosphate synthase: JI59_03530.
4) 4-(Cytidine 5'-diphospho)-2-C-methyl-D-erythritol <=> 2-Phospho-4-(cytidine 5'-diphospho)-2-C-methyl-D-erythritol. 4-(Cytidine 5'-diphospho)-2-C-methyl-D-erythritol + ATP <=> 2-Phospho-4-(cytidine 5'-diphospho)-2-C-methyl-D-erythritol + ADP (R05634, EC 2.7.1.148). Catalysed by 4-diphosphocytidyl-2-C-methyl-D-erythritol kinase: JI59_01525.
5) 2-Phospho-4-(cytidine 5'-diphospho)-2-C-methyl-D-erythritol <=> 2-C-Methyl-D-erythritol 2,4-cyclodiphosphate. 2-Phospho-4-(cytidine 5'-diphospho)-2-C-methyl-D-erythritol <=> 2-C-Methyl-D-erythritol 2,4-cyclodiphosphate + CMP (R05637, EC 4.6.1.12). Catalysed by 2-C-methyl-D-erythritol 4-phosphate cytidylyltransferase / 2-C-methyl-D-erythritol 2,4-cyclodiphosphate synthase: JI59_03530.
6) 2-C-Methyl-D-erythritol 2,4-cyclodiphosphate <=> 1-Hydroxy-2-methyl-2-butenyl 4-diphosphate. 2-C-Methyl-D-erythritol 2,4-cyclodiphosphate + 2 Reduced ferredoxin <=> 1-Hydroxy-2-methyl-2-butenyl 4-diphosphate + H2O + 2 Oxidized ferredoxin (R08689, EC 1.17.7.1). Catalysed by (E)-4-hydroxy-3-methylbut-2-enyl-diphosphate synthase: JI59_12355. Alternatively: 1-Hydroxy-2-methyl-2-butenyl 4-diphosphate + H2O + Oxidized flavodoxin <=> 2-C-Methyl-D-erythritol 2,4-cyclodiphosphate + Reduced flavodoxin (R10859, EC 1.17.7.3). Catalysed by (E)-4-hydroxy-3-methylbut-2-enyl-diphosphate synthase: JI59_12355.
7) 1-Hydroxy-2-methyl-2-butenyl 4-diphosphate <=> Isopentenyl diphosphate. 1-Hydroxy-2-methyl-2-butenyl 4-diphosphate + 2 Reduced ferredoxin + 2 H+ <=> Isopentenyl diphosphate + 2 Oxidized ferredoxin + H2O (R05884, EC 1.17.7.4). Catalysed by 4-hydroxy-3-methylbut-2-en-1-yl diphosphate reductase: ispH (JI59_16910).
8) Isopentenyl diphosphate <=> Dimethylallyl diphosphate. Reaction R01123. No gene is listed for this step.

Lysine biosynthesis, DAP aminotransferase pathway, aspartate => lysine (module M00527, partly present)
1) L-Aspartate <=> 4-Phospho-L-aspartate. Reaction R00480 (JI59_09545, JI59_13585), as in step 1 of module M00018.
2) 4-Phospho-L-aspartate <=> L-Aspartate 4-semialdehyde. Reaction R02291 (JI59_18895), as in step 2 of module M00018.
3) L-Aspartate 4-semialdehyde <=> (2S,4S)-4-Hydroxy-2,3,4,5-tetrahydrodipicolinate. L-Aspartate 4-semialdehyde + Pyruvate <=> (2S,4S)-4-Hydroxy-2,3,4,5-tetrahydrodipicolinate + H2O (R10147, EC 4.3.3.7). Catalysed by 4-hydroxy-tetrahydrodipicolinate synthase: JI59_01150, JI59_24770.
4) (2S,4S)-4-Hydroxy-2,3,4,5-tetrahydrodipicolinate <=> 2,3,4,5-Tetrahydrodipicolinate. 2,3,4,5-Tetrahydrodipicolinate + NAD+ + H2O <=> (2S,4S)-4-Hydroxy-2,3,4,5-tetrahydrodipicolinate + NADH + H+ (R04198, EC 1.17.1.8). Catalysed by 4-hydroxy-tetrahydrodipicolinate reductase: JI59_13430. Alternatively: 2,3,4,5-Tetrahydrodipicolinate + NADP+ + H2O <=> (2S,4S)-4-Hydroxy-2,3,4,5-tetrahydrodipicolinate + NADPH + H+ (R04199, EC 1.17.1.8). Catalysed by 4-hydroxy-tetrahydrodipicolinate reductase: JI59_13430.
5) 2,3,4,5-Tetrahydrodipicolinate <=> LL-2,6-Diaminoheptanedioate. Reaction R07613. No gene is listed for this step.
6) LL-2,6-Diaminoheptanedioate <=> meso-2,6-Diaminoheptanedioate (R02735, EC 5.1.1.7). Catalysed by diaminopimelate epimerase: JI59_05510.
7) meso-2,6-Diaminoheptanedioate <=> L-Lysine. meso-2,6-Diaminoheptanedioate <=> L-Lysine + CO2 (R00451, EC 4.1.1.20). Catalysed by diaminopimelate decarboxylase: JI59_09515, JI59_17185, JI59_19105.

Ubiquinone biosynthesis, prokaryotes, chorismate (+ polyprenyl-PP) => ubiquinol (module M00117, partly present)
1) Chorismate <=> 4-Hydroxybenzoate. Reaction R01302. No gene is listed for this step.
2) 4-Hydroxybenzoate + all-trans-Polyprenyl diphosphate <=> 4-Hydroxy-3-polyprenylbenzoate. all-trans-Polyprenyl diphosphate + 4-Hydroxybenzoate <=> 4-Hydroxy-3-polyprenylbenzoate + Diphosphate (R05000, EC 2.5.1.39). Catalysed by 4-hydroxybenzoate polyprenyltransferase: JI59_09265.
3) 4-Hydroxy-3-polyprenylbenzoate <=> 2-Polyprenylphenol. Reaction R04985. No gene is listed for this step.
4) 2-Polyprenylphenol <=> 2-Polyprenyl-6-hydroxyphenol. Reaction R08768. No gene is listed for this step.
5) 2-Polyprenyl-6-hydroxyphenol <=> 2-Polyprenyl-6-methoxyphenol. 2-Polyprenyl-6-hydroxyphenol + S-Adenosyl-L-methionine <=> 2-Polyprenyl-6-methoxyphenol + S-Adenosyl-L-homocysteine (R08769, EC 2.1.1.222). Catalysed by 2-polyprenyl-6-hydroxyphenyl methylase / 3-demethylubiquinone-9 3-methyltransferase: JI59_13580.
